Fructose and mannose metabolism in Escherichia coli p0305293 3
Subsystem of AGORA2 Escherichia coli p0305293 3, a genome-scale metabolic model of Escherichia coli p0305293 3, version 2.01. It holds 18 reactions and 18 genes.

reaction | equation | compartment | EC | gene rule | PMID
D-Fructose 1-Phosphate D-Glyceraldehyde-3-Phosphate-Lyase | D-Fructose 1-phosphate <=> Dihydroxyacetone phosphate + D-Glyceraldehyde | cytosol | 4.1.2.13 | ECP03052933_RS17785 | -
L-fuculose 1-phosphate aldolase | L-Fuculose 1-phosphate <=> Dihydroxyacetone phosphate + (S)-lactaldehyde | cytosol | 4.1.2.17 | ECP03052933_RS17070 | -
Rhamnulose-1-phosphate aldolase | L-Rhamnulose 1-phosphate <=> Dihydroxyacetone phosphate + (S)-lactaldehyde | cytosol | 4.1.2.19 | ECP03052933_RS23045 | -
L-fucose isomerase | L-fucose <=> L-fuculose | cytosol | 5.3.1.25 | ECP03052933_RS17100 | -
L-fuculokinase | ATP + L-fuculose => ADP + L-Fuculose 1-phosphate + H+ | cytosol | 2.7.1.51 | ECP03052933_RS17105 | -
Hexokinase (D-Mannose:ATP) | ATP + D-Mannose => ADP + H+ + D-Mannose 6-phosphate | cytosol | 2.7.1.1, 2.7.1.7 | - | -
Mannose-6-Phosphate Isomerase | D-Mannose 6-phosphate <=> D-Fructose 6-phosphate | cytosol | 5.3.1.8 | ECP03052933_RS13270 or ECP03052933_RS10910 | -
mannitol-1-phosphate 5-dehydrogenase | D-Mannitol 1-phosphate + NAD+ <=> D-Fructose 6-phosphate + H+ + NADH | cytosol | 1.1.1.17 | ECP03052933_RS21425 | -
sorbitol-6-phosphate dehydrogenase | NAD+ + D-Sorbitol 6-phosphate <=> D-Fructose 6-phosphate + H+ + NADH | cytosol | 1.1.1.140 | ECP03052933_RS16465 | -
Phosphomannomutase | D-Mannose 1-phosphate <=> D-Mannose 6-phosphate | cytosol | 5.4.2.8 | ECP03052933_RS13265 or ECP03052933_RS13155 | -
Mannose-1-Phosphate Guanylyltransferase (GDP) | GDP + H+ + D-Mannose 1-phosphate => GDP-alpha-D-mannose(2-) + phosphate | cytosol | 2.7.7.22 | ECP03052933_RS13270 or ECP03052933_RS13160 | -
GDP-D-Mannose Dehydratase | GDP-alpha-D-mannose(2-) => GDP-4-dehydro-6-deoxy-alpha-D-mannose(2-) + H2O | cytosol | 4.2.1.47 | ECP03052933_RS13290 | -
GDP-L-Fucose Synthase | GDP-4-dehydro-6-deoxy-alpha-D-mannose(2-) + H+ + NADPH => GDP-L-fucose(2-) + NADP+ | cytosol | 1.1.1.271 | ECP03052933_RS13285 | -
Alpha-galactosidase (EC 3.2.1.22) | H2O + mannotriose (beta-1,4) <=> D-Galactose + Melibiose | cytosol | 3.2.1.22 | ECP03052933_RS24205 | -
L-rhamnose isomerase | L-Rhamnose <=> L-Rhamnulose | cytosol | 5.3.1.14 | ECP03052933_RS23050 | -
rhamnulokinase | ATP + L-Rhamnulose => ADP + H+ + L-Rhamnulose 1-phosphate | cytosol | 2.7.1.5 | ECP03052933_RS23055 | -
xylose isomerase | D-glucose <=> D-Fructose | cytosol | 5.3.1.5 | ECP03052933_RS21220 | -
Hexokinase (D-Fructose:ATP) | ATP + D-Fructose => ADP + D-Fructose 6-phosphate + H+ | cytosol | 2.7.1.1, 2.7.1.4 | - | -

Genes: ECP03052933_RS17785, ECP03052933_RS17100, ECP03052933_RS17105, ECP03052933_RS17070, ECP03052933_RS13285, ECP03052933_RS13290, ECP03052933_RS21425, ECP03052933_RS13270, ECP03052933_RS13160, ECP03052933_RS10910, ECP03052933_RS24205, ECP03052933_RS13265, ECP03052933_RS13155, ECP03052933_RS23050, ECP03052933_RS23055, ECP03052933_RS23045, ECP03052933_RS16465, ECP03052933_RS21220